One subsystem of matlab (LabFisUFV/lista-GEM), a genome-scale metabolic model of an organism or community that the file does not name: 54 reactions and 32 genes.
The model file names no subsystems; reactions are grouped by the subsystem or pathway that their identifiers have in BiGG, VMH, KEGG or MetaCyc, so a group may be only a fragment of its pathway.

- H2O + oxaloacetate + propionyl-CoA => 2-methylcitrate + CoA + H+ in the mitochondrion. 2-methylcitrate synthase (EC 2.3.3.1), encoded by ODQ74140.1 or ODQ76391.1. Included by getModelFromHomology
- (2S)-2-isopropyl-3-oxosuccinate + H+ => 4-methyl-2-oxopentanoate + CO2 in the mitochondrion. 2-oxo-4-methyl-3-carboxypentanoate decarboxylation (EC 2.6.1.42), encoded by ODQ72828.1 or ODQ75243.1. Included by getModelFromHomology
- 2-oxoglutarate + L-leucine <=> 4-methyl-2-oxopentanoate + L-glutamate in the mitochondrion. leucine transaminase (EC 2.6.1.42), encoded by ODQ72828.1 or ODQ75243.1. Included by getModelFromHomology
- 2-acetamido-5-oxopentanoate + L-glutamate => 2-oxoglutarate + N(2)-acetyl-L-ornithine in the mitochondrion. acteylornithine transaminase (EC 2.6.1.11), encoded by ODQ75857.1. Included by getModelFromHomology
- 2-oxoglutarate + L-isoleucine <=> (S)-3-methyl-2-oxopentanoate + L-glutamate in the mitochondrion. isoleucine transaminase (EC 2.6.1.42), encoded by ODQ72828.1 or ODQ75243.1. Included by getModelFromHomology
- L-glutamate + oxaloacetate => 2-oxoglutarate + L-aspartate in the mitochondrion. aspartate transaminase (EC 2.6.1.1), encoded by ODQ71164.1 or ODQ72051.1. Included by getModelFromHomology
- 2-oxoglutarate + L-alanine <=> L-glutamate + pyruvate in the mitochondrion. L-alanine transaminase (EC 2.6.1.2), encoded by ODQ72596.1. Included by getModelFromHomology
- acetyl-CoA + L-glutamate => CoA + H+ + N-acetyl-L-glutamate in the mitochondrion. N-acteylglutamate synthase (EC 2.3.1.1, 2.3.1.35), encoded by ODQ73102.1. Included by getModelFromHomology
- ATP + N-acetyl-L-glutamate => ADP + N-acetyl-L-gamma-glutamyl phosphate in the mitochondrion. acetylglutamate kinase (EC 1.2.1.38, 2.7.2.8), encoded by ODQ69693.1. Included by getModelFromHomology
- H+ + N-acetyl-L-gamma-glutamyl phosphate + NADPH => 2-acetamido-5-oxopentanoate + NADP(+) + phosphate in the mitochondrion. N-acetyl-g-glutamyl-phosphate reductase (EC 1.2.1.38, 2.7.2.8), encoded by ODQ69693.1. Included by getModelFromHomology
- isocitrate + NADP(+) => 2-oxoglutarate + CO2 + NADPH in the mitochondrion. isocitrate dehydrogenase (EC 1.1.1.42), encoded by ODQ71238.1. Included by getModelFromHomology
- 2-oxoglutarate + erythro-4-hydroxy-L-glutamic acid => 4-hydroxy-2-oxoglutarate + L-glutamate in the mitochondrion. L-erythro-4-hydroxyglutamate:2-oxoglutarate aminotransferase (EC 2.6.1.1), encoded by ODQ71164.1 or ODQ72051.1. Included by getModelFromHomology
- L-glutamate + N(2)-acetyl-L-ornithine => N-acetyl-L-glutamate + ornithine in the mitochondrion. ornithine transacetylase (EC 2.3.1.1, 2.3.1.35), encoded by ODQ73102.1. Included by getModelFromHomology
- 2-oxoglutarate + L-valine <=> 3-methyl-2-oxobutanoate + L-glutamate in the mitochondrion. valine transaminase, mitochondiral (EC 2.6.1.42), encoded by ODQ72828.1 or ODQ75243.1. Included by getModelFromHomology
- 3-methyl-2-oxobutanoate + acetyl-CoA + H2O => 2-isopropylmalate + CoA + H+ in the mitochondrion. 2-isopropylmalate synthase (EC 2.3.3.13), encoded by ODQ71171.1. Included by getModelFromHomology
- 2-oxoglutarate + acetyl-CoA + H2O => CoA + H+ + homocitrate in the mitochondrion. homocitrate synthase (EC 2.3.3.14), encoded by ODQ74531.1. Included by getModelFromHomology
- homocitrate <=> but-1-ene-1,2,4-tricarboxylic acid + H2O in the mitochondrion. 2-methylcitrate dehydratase (EC 4.2.1.36), encoded by ODQ72629.1. Included by getModelFromHomology
- but-1-ene-1,2,4-tricarboxylic acid + H2O <=> homoisocitrate in the mitochondrion. homoacontinate hydratase (EC 4.2.1.36), encoded by ODQ71902.1 or ODQ72528.1 or ODQ72629.1 or ODQ71902.1 or ODQ72528.1. Included by getModelFromHomology
- homoisocitrate + NAD => 2-oxoadipic acid + CO2 + H+ + NADH in the mitochondrion. homoisocitrate dehydrogenase (EC 1.1.1.87), encoded by ODQ68909.1 or ODQ71761.1 or ODQ71778.1. Included by getModelFromHomology
- 2-oxobutanoate + H+ + pyruvate => (S)-2-acetyl-2-hydroxybutanoate + CO2 in the mitochondrion. 2-aceto-2-hydroxybutanoate synthase (EC 2.2.1.6), encoded by (ODQ72120.1 and ODQ76162.1) or ODQ76162.1. Included by getModelFromHomology
- (S)-2-acetyl-2-hydroxybutanoate + H+ + NADPH => (2R,3R)-2,3-dihydroxy-3-methylpentanoate + NADP(+) in the mitochondrion. ketol-acid reductoisomerase (2-aceto-2-hydroxybutanoate) (EC 1.1.1.86), encoded by ODQ74361.1. Included by getModelFromHomology
- (2R,3R)-2,3-dihydroxy-3-methylpentanoate => (S)-3-methyl-2-oxopentanoate + H2O in the mitochondrion. dihydroxy-acid dehydratase (2,3-dihydroxy-3-methylpentanoate) (EC 4.2.1.9), encoded by ODQ69780.1 or ODQ69780.1. Included by getModelFromHomology
- H+ + 2 pyruvate => 2-acetyllactic acid + CO2 in the mitochondrion. acetolactate synthase (EC 2.2.1.6), encoded by (ODQ72120.1 and ODQ76162.1) or ODQ76162.1. Included by getModelFromHomology
- 2-acetyllactic acid + H+ + NADPH => (R)-2,3-dihydroxy-3-methylbutanoate + NADP(+) in the mitochondrion. acetohydroxy acid isomeroreductase (EC 1.1.1.86), encoded by ODQ74361.1. Included by getModelFromHomology
- (R)-2,3-dihydroxy-3-methylbutanoate => 3-methyl-2-oxobutanoate + H2O in the mitochondrion. dihydroxy-acid dehydratase (2,3-dihydroxy-3-methylbutanoate) (EC 4.2.1.9), encoded by ODQ69780.1 or ODQ69780.1. Included by getModelFromHomology
- (2R,3S)-3-isopropylmalate <=> 2-isopropylmaleic acid + H2O in the cytoplasm. 3-isopropylmalate dehydratase (EC 4.2.1.33), encoded by ODQ71108.1. Included by getModelFromHomology
- 2-isopropylmaleic acid + H2O <=> 2-isopropylmalate in the cytoplasm. 2-isopropylmalate hydratase (EC 4.2.1.33), encoded by ODQ71108.1. Included by getModelFromHomology
- (2R,3S)-3-isopropylmalate + NAD => (2S)-2-isopropyl-3-oxosuccinate + H+ + NADH in the cytoplasm. 3-isopropylmalate dehydrogenase (EC 1.1.1.85), encoded by ODQ68909.1 or ODQ74100.1. Included by getModelFromHomology
- (2S)-2-isopropyl-3-oxosuccinate + H+ => 4-methyl-2-oxopentanoate + CO2 in the cytoplasm. 2-oxo-4-methyl-3-carboxypentanoate decarboxylation (EC 2.6.1.42), encoded by ODQ72828.1 or ODQ75243.1. Included by getModelFromHomology
- 2-oxoglutarate + L-leucine <=> 4-methyl-2-oxopentanoate + L-glutamate in the cytoplasm. leucine transaminase (EC 2.6.1.42), encoded by ODQ72828.1 or ODQ75243.1. Included by getModelFromHomology
- 2-oxoadipic acid + L-glutamate <=> 2-oxoglutarate + L-2-aminoadipate in the cytoplasm. 2-aminoadipate transaminase (EC 2.6.1.39, 2.6.1.57, 2.6.1.7), encoded by ODQ72953.1. Included by getModelFromHomology
- 2-oxoglutarate + L-aspartate <=> L-glutamate + oxaloacetate in the cytoplasm. aspartate transaminase (EC 2.6.1.1), encoded by ODQ71164.1 or ODQ72051.1. Included by getModelFromHomology
- 2-oxoglutarate + L-isoleucine <=> (S)-3-methyl-2-oxopentanoate + L-glutamate in the cytoplasm. isoleucine transaminase (EC 2.6.1.42), encoded by ODQ72828.1 or ODQ75243.1. Included by getModelFromHomology
- 2-oxoglutarate + L-phenylalanine <=> keto-phenylpyruvate + L-glutamate in the cytoplasm. phenylalanine transaminase (EC 2.6.1.39, 2.6.1.57), encoded by ODQ70471.1 or ODQ70511.1. Included by getModelFromHomology
- 3-(4-hydroxyphenyl)pyruvate + L-glutamate <=> 2-oxoglutarate + L-tyrosine in the cytoplasm. tyrosine transaminase (EC 2.6.1.39, 2.6.1.57), encoded by ODQ70471.1 or ODQ70511.1. Included by getModelFromHomology
- 2-oxoglutarate + erythro-4-hydroxy-L-glutamic acid => 4-hydroxy-2-oxoglutarate + L-glutamate in the cytoplasm. L-erythro-4-hydroxyglutamate:2-oxoglutarate aminotransferase (EC 2.6.1.1), encoded by ODQ71164.1 or ODQ72051.1. Included by getModelFromHomology
- 2-oxoglutarate + L-valine <=> 3-methyl-2-oxobutanoate + L-glutamate in the cytoplasm. valine transaminase (EC 2.6.1.42), encoded by ODQ72828.1 or ODQ75243.1. Included by getModelFromHomology
- 3-methyl-2-oxobutanoate + acetyl-CoA + H2O => 2-isopropylmalate + CoA + H+ in the cytoplasm. 2-isopropylmalate synthase (EC 2.3.3.13), encoded by ODQ71171.1. Included by getModelFromHomology
- 2-oxoglutarate + L-tryptophan => indole-3-pyruvate + L-glutamate in the cytoplasm. tryptophan transaminase (EC 2.6.1.39, 2.6.1.57), encoded by ODQ70471.1 or ODQ70511.1. Included by getModelFromHomology
- ATP + L-aspartate => 4-phospho-L-aspartate + ADP in the cytoplasm. aspartate kinase (EC 2.7.2.4), encoded by ODQ76338.1. Included by getModelFromHomology
- 4-phospho-L-aspartate + H+ + NADPH => L-aspartate 4-semialdehyde + NADP(+) + phosphate in the cytoplasm. aspartate-semialdehyde dehydrogenase (EC 1.2.1.11), encoded by ODQ72485.1. Included by getModelFromHomology
- isocitrate + NADP(+) => 2-oxoglutarate + CO2 + NADPH in the cytoplasm. isocitrate dehydrogenase (NADP) (EC 1.1.1.42), encoded by ODQ71238.1. Included by getModelFromHomology
- acetyl-CoA + H2O + oxaloacetate => citrate + CoA + H+ in the mitochondrion. citrate synthase (EC 2.3.3.1), encoded by ODQ74140.1 or ODQ76391.1. Included by getModelFromHomology
- citrate <=> cis-aconitate + H2O in the mitochondrion. citrate to cis-aconitate(3-) (EC 4.2.1.3), encoded by ODQ71902.1 or ODQ72528.1 or ODQ71902.1 or ODQ72528.1. Included by getModelFromHomology
- cis-aconitate + H2O <=> isocitrate in the mitochondrion. cis-aconitate(3-) to isocitrate (EC 4.2.1.3), encoded by ODQ71902.1 or ODQ72528.1 or ODQ71902.1 or ODQ72528.1. Included by getModelFromHomology
- isocitrate + NAD => 2-oxoglutarate + CO2 + NADH in the mitochondrion. isocitrate dehydrogenase (NAD+) (EC 1.1.1.41), encoded by ODQ68909.1 or ODQ71761.1 or ODQ73490.1 or ODQ68909.1 or ODQ71761.1 or ODQ73490.1. Included by getModelFromHomology
- citrate <=> cis-aconitate + H2O in the cytoplasm. citrate to cis-aconitate(3-), cytoplasmic (EC 4.2.1.3), encoded by ODQ71902.1 or ODQ72528.1 or ODQ71902.1 or ODQ72528.1. Included by getModelFromHomology
- cis-aconitate + H2O <=> isocitrate in the cytoplasm. cis-aconitate(3-) to isocitrate (EC 4.2.1.3), encoded by ODQ71902.1 or ODQ72528.1 or ODQ71902.1 or ODQ72528.1. Included by getModelFromHomology
- 2-oxoglutarate + acetyl-CoA + H2O => CoA + H+ + homocitrate in the nucleus. homocitrate synthase (EC 2.3.3.14), encoded by ODQ74531.1. Included by getModelFromHomology
- isocitrate + NADP(+) => 2-oxoglutarate + CO2 + NADPH in the peroxisome. isocitrate dehydrogenase (NADP+), peroxisomal (EC 1.1.1.42), encoded by ODQ71238.1. Included by getModelFromHomology
- 2-oxoglutarate + L-aspartate <=> L-glutamate + oxaloacetate in the peroxisome. aspartate transaminase (EC 2.6.1.1), encoded by ODQ71164.1 or ODQ72051.1. Included by getModelFromHomology
- 3-(4-hydroxyphenyl)pyruvate + L-glutamate => 2-oxoglutarate + L-tyrosine in the peroxisome. tyrosine transaminase (EC 2.6.1.1), encoded by ODQ71164.1 or ODQ72051.1. Included by getModelFromHomology
- 2-oxoglutarate + erythro-4-hydroxy-L-glutamic acid => 4-hydroxy-2-oxoglutarate + L-glutamate in the peroxisome. L-erythro-4-hydroxyglutamate:2-oxoglutarate aminotransferase (EC 2.6.1.1), encoded by ODQ71164.1 or ODQ72051.1. Included by getModelFromHomology
- acetyl-CoA + H2O + oxaloacetate => citrate + CoA + H+ in the peroxisome. citrate synthase, peroxisomal (EC 2.3.3.16), encoded by ODQ75459.1. Included by getModelFromHomology

Genes: ODQ72120.1, ODQ76162.1, ODQ72953.1, ODQ71108.1, ODQ71171.1, ODQ72629.1, ODQ74140.1, ODQ76391.1, ODQ72828.1, ODQ75243.1, ODQ68909.1, ODQ74100.1, ODQ74361.1, ODQ69693.1, ODQ75857.1, ODQ76338.1, ODQ71164.1, ODQ72051.1, ODQ72485.1, ODQ71902.1, ODQ72528.1, ODQ75459.1, ODQ69780.1, ODQ74531.1, ODQ71761.1, ODQ71778.1, ODQ73490.1, ODQ71238.1, ODQ72596.1, ODQ73102.1, ODQ70471.1, ODQ70511.1

Subsystem: 2-Oxocarboxylic acid metabolism